One subsystem of 887325.3 (emmamglass/ProbioticsAndWomensHealth), a genome-scale metabolic model of Lachnoanaerobaculum saburreum DSM 3986: 15 reactions and 10 genes.
The model file names no subsystems; reactions are grouped by the subsystem or pathway that their identifiers have in BiGG, VMH, KEGG or MetaCyc, so a group may be only a fragment of its pathway.
Identifiers like lua:D4A81_05795 are KEGG genes, often of other species, which seem to stand in for this genome's matching genes.

1. Tyrosine Transaminase, EC 2.6.1.1, 2.6.1.5, 2.6.1.57
   L-Tyrosine + 2-Oxoglutarate ⇌ p-hydroxyphenylpyruvate + L-Glutamate  (cytosol)
   Genes: lua:D4A81_05795 or mdv:C5Q96_00430

2. R05614, EC 2.1.1.64
   2-Octaprenyl-3-methyl-5-hydroxy-6-methoxy-1,4-benzoquinone + S-Adenosyl-L-methionine ⇌ Ubiquinone-8 + S-Adenosyl-homocysteine + 3 H+  (cytosol)
   Genes: sand:H3309_07755 or teq:TEQUI_1156

3. S-Adenosyl-L-Methionine:3-(All-Trans-Octaprenyl)Benzene-1,2-Diol 2-O-Methyltransferase, EC 2.1.1.222
   2-Octaprenyl-6-hydroxyphenol + S-Adenosyl-L-methionine ⇌ 2-Octaprenyl-6-methoxyphenol + S-Adenosyl-homocysteine + H+  (cytosol)
   Genes: sand:H3309_07755 or teq:TEQUI_1156

4. S-Adenosyl-L-Methionine:3-Polyprenylcatechol 1-O-Methyltransferase;, EC 2.1.1.-, 2.1.1.222
   3-Polyprenylcatechol + S-Adenosyl-L-methionine ⇌ 2-Polyprenyl-6-methoxyphenol + S-Adenosyl-homocysteine + H+  (cytosol)
   Genes: sand:H3309_07755 or teq:TEQUI_1156

5. R08781, EC 2.1.1.114, 2.1.1.64
   2-Polyprenyl-3-methyl-5-hydroxy-6-methoxy-1,4-benzoquinone + S-Adenosyl-L-methionine ⇌ Q + S-Adenosyl-homocysteine  (cytosol)
   Genes: sand:H3309_07755 or teq:TEQUI_1156

6. R08774, EC 2.1.1.201
   2-Polyprenyl-6-methoxy-1,4-benzoquinone + S-Adenosyl-L-methionine ⇌ 2-Polyprenyl-3-methyl-6-methoxy-1,4-benzoquinone + S-Adenosyl-homocysteine + H+  (cytosol)
   Genes: llj:LG36_1619

7. S-Adenosyl-L-Methione:Demethylmenaquinone Methyltransferase, EC 2.1.1.163
   2dmmq7 + S-Adenosyl-L-methionine ⇌ S-Adenosyl-homocysteine + H+ + mql7  (cytosol)
   Genes: llj:LG36_1619

8. S-adenosyl-L-methione:demethylmenaquinol methyltransferase, EC 2.1.1.163
   Demethylmenaquinol + S-Adenosyl-L-methionine ⇌ S-Adenosyl-homocysteine + H+ + Menaquinol  (cytosol)
   Genes: llj:LG36_1619

9. Nadh:Menaquinone Oxidoreductase, EC 1.6.5.2
   mql7 + NADH + H+ ⇌ Menaquinol + NAD  (cytosol)
   Genes: sang:SAIN_1538 or tye:THEYE_A0331

10. RXN-2562, EC 2.1.1.95
   delta-Tocopherol + S-Adenosyl-L-methionine → beta-Tocopherol + S-Adenosyl-homocysteine + H+  (cytosol)
   Genes: rev:HUE57_04210 or mpro:BJP34_07905

11. S-adenosyl-L-methionine:gamma-tocopherol 5-O-methyltransferase, EC 2.1.1.95
   gamma-Tocopherol + S-Adenosyl-L-methionine → Vitamin E + S-Adenosyl-homocysteine + H+  (cytosol)
   Genes: rev:HUE57_04210 or mpro:BJP34_07905

12. All-Trans-Octaprenyl-Diphosphate:4-Hydroxybenzoate 3-Octaprenyltransferase, EC 2.5.1.-, 2.5.1.39
   4-Hydroxybenzoate + Farnesylfarnesylgeraniol → 3-Octaprenyl-4-hydroxybenzoate + PPi + H+  (cytosol)
   Genes: lua:D4A81_01310

13. Polyisopentenylpyrolinate:4-hydroxybenzoate nonaprenyltransferase, EC 2.5.1.-, 2.5.1.39
   Polyprenyl diphosphate + 4-Hydroxybenzoate ⇌ 4-Hydroxy-3-polyprenylbenzoate + PPi + H+  (cytosol)
   Genes: lua:D4A81_01310

14. rxn03397_c, EC 2.1.1.201
   2-Octaprenyl-6-methoxy-1,4-benzoquinone + S-Adenosyl-L-methionine → 2-Octaprenyl-3-methyl-6-methoxy-1,4-benzoquinone + S-Adenosyl-homocysteine + H+  (cytosol)
   Genes: llj:LG36_1619

15. rxn04674, EC 2.1.1.163
   Demethylphylloquinone + S-Adenosyl-L-methionine → Vitamin K1 + S-Adenosyl-homocysteine + H+  (cytosol)
   Genes: llj:LG36_1619

Genes: lua:D4A81_05795, mdv:C5Q96_00430, sang:SAIN_1538, tye:THEYE_A0331, sand:H3309_07755, teq:TEQUI_1156, rev:HUE57_04210, mpro:BJP34_07905, lua:D4A81_01310, llj:LG36_1619

Subsystem: Ubiquinone and other terpenoid-quinone biosynthesis